One subsystem of AGORA 1.03 Gemella haemolysans ATCC 10379, a genome-scale metabolic model of Gemella haemolysans ATCC 10379: 8 reactions and 8 genes.

reaction | equation | compartment | EC | gene rule | PMID
2-Hydroxybutyrate:NAD+ Oxidoreductase | 2-Hydroxybutyrate + NAD+ ⇌ 2-Oxobutanoate + H+ + NADH | cytosol | 1.1.1.27 | g.2189.peg.1573 | -
2-Oxobutanoate formate lyase | 2-Oxobutanoate + CoA → Formate + Propanoyl-CoA | cytosol | 2.3.1, 2.3.1.54 | g.2189.peg.1035 | -
Phosphate acetyltransferase | phosphate + Propanoyl-CoA → CoA + Propanoyl phosphate | cytosol | 2.3.1.222, 2.3.1.8 | g.2189.peg.1496 | -
Propionate kinase | ADP + Propanoyl phosphate ⇌ ATP + propionate | cytosol | 2.7.2.15 | g.2189.peg.956 or g.2189.peg.764 | -
S 2 Methyl 3 oxopropanoyl CoA pyruvate carboxyltransferase | (S)-methylmalonyl-CoA(5-) + pyruvate ⇌ Oxaloacetate + Propanoyl-CoA | cytosol | - | g.2189.peg.1028 | -
Malonyl CoA pyruvate carboxytransferase | Malonyl-CoA + pyruvate ⇌ Acetyl-CoA + Oxaloacetate | cytosol | - | g.2189.peg.1028 | -
(S)-Methylmalonyl-CoA hydrolase | H2O + (S)-methylmalonyl-CoA(5-) → Methylmalonate + CoA + H+ | cytosol | - | g.2189.peg.1394 | -
3-Oxopropanoate:NADP+ oxidoreductase (decarboxylating, CoA-acetylating) | CoA + 3-oxopropanoate + NADP+ ⇌ H+ + Malonyl-CoA + NADPH | cytosol | - | g.2189.peg.362 | -

Genes: g.2189.peg.1573, g.2189.peg.1028, g.2189.peg.1394, g.2189.peg.362, g.2189.peg.1035, g.2189.peg.956, g.2189.peg.764, g.2189.peg.1496

Subsystem: Propanoate metabolism